Pathway: Riboflavin metabolism - Legionella pneumophila Lens (serogroup 1)
KEGG pathway lpf00740
Organism: Legionella pneumophila Lens (serogroup 1) (Prokaryotes > Bacteria > other Gammaproteobacteria > Legionella)
The steps and any description are KEGG's general ones. This genome's genes are matched to them by orthology.
Class: Metabolism > Metabolism of cofactors and vitamins

Riboflavin biosynthesis, plants and bacteria, GTP => riboflavin/FMN/FAD (module M00125, partly present):
1. GTP => 2,5-Diamino-6-(5-phospho-D-ribosylamino)pyrimidin-4(3H)-one. GTP + 4 H2O <=> Formate + 2,5-Diamino-6-(5-phospho-D-ribosylamino)pyrimidin-4(3H)-one + 2 Orthophosphate (R00425, EC 3.5.4.25). Catalysed by 3,4-dihydroxy 2-butanone 4-phosphate synthase / GTP cyclohydrolase II: ribA (lpl1188).
2. 2,5-Diamino-6-(5-phospho-D-ribosylamino)pyrimidin-4(3H)-one => 5-Amino-6-(5'-phosphoribosylamino)uracil. 2,5-Diamino-6-(5-phospho-D-ribosylamino)pyrimidin-4(3H)-one + H2O <=> 5-Amino-6-(5'-phosphoribosylamino)uracil + Ammonia (R03459, EC 3.5.4.26). Catalysed by diaminohydroxyphosphoribosylaminopyrimidine deaminase / 5-amino-6-(5-phosphoribosylamino)uracil reductase: ribD (lpl1186).
3. 5-Amino-6-(5'-phosphoribosylamino)uracil => 5-Amino-6-(5'-phospho-D-ribitylamino)uracil. 5-Amino-6-(5'-phospho-D-ribitylamino)uracil + NADP+ <=> 5-Amino-6-(5'-phosphoribosylamino)uracil + NADPH + H+ (R03458, EC 1.1.1.193). Catalysed by diaminohydroxyphosphoribosylaminopyrimidine deaminase / 5-amino-6-(5-phosphoribosylamino)uracil reductase: ribD.
4. 5-Amino-6-(5'-phospho-D-ribitylamino)uracil => 5-Amino-6-(1-D-ribitylamino)uracil. Reaction R07280. No gene is listed for this step.
5. New starting compound: D-Ribulose 5-phosphate => L-3,4-Dihydroxybutan-2-one 4-phosphate. D-Ribulose 5-phosphate <=> L-3,4-Dihydroxybutan-2-one 4-phosphate + Formate (R07281, EC 4.1.99.12). Catalysed by 3,4-dihydroxy 2-butanone 4-phosphate synthase / GTP cyclohydrolase II: ribA.
6. 5-Amino-6-(1-D-ribitylamino)uracil + L-3,4-Dihydroxybutan-2-one 4-phosphate => 6,7-Dimethyl-8-(D-ribityl)lumazine. 5-Amino-6-(1-D-ribitylamino)uracil + L-3,4-Dihydroxybutan-2-one 4-phosphate <=> 6,7-Dimethyl-8-(D-ribityl)lumazine + 2 H2O + Orthophosphate (R04457, EC 2.5.1.78). Catalysed by 6,7-dimethyl-8-ribityllumazine synthase: ribH (lpl1189).
7. 6,7-Dimethyl-8-(D-ribityl)lumazine => Riboflavin. 2 6,7-Dimethyl-8-(D-ribityl)lumazine <=> Riboflavin + 5-Amino-6-(1-D-ribitylamino)uracil (R00066, EC 2.5.1.9). Catalysed by riboflavin synthase: ribE (lpl1187).
8. Riboflavin => FMN. ATP + Riboflavin <=> ADP + FMN (R00549, EC 2.7.1.26). Catalysed by riboflavin kinase / FMN adenylyltransferase: ribF (lpl0967).
9. FMN => FAD. ATP + FMN <=> Diphosphate + FAD (R00161, EC 2.7.7.2). Catalysed by riboflavin kinase / FMN adenylyltransferase: ribF.

Further reactions:
- Dimethylallyl phosphate + Reduced FMN => Prenylated FMNH2. Dimethylallyl phosphate + Reduced FMN <=> Prenylated FMNH2 + Orthophosphate (R11225, EC 2.5.1.129). Catalysed by flavin prenyltransferase: lpl2796.
